One subsystem of Streptomyces coelicolor A3(2) SEED model (ModelSEED/ProjectNotebooks), a genome-scale metabolic model of Streptomyces coelicolor A3(2): 5 reactions and 9 genes.

1. acetyl-CoA:enzyme N6-(dihydrolipoyl)lysine S-acetyltransferase, EC 2.3.1.12
   Acetyl-CoA + Dihydrolipoamide <-> CoA + S-Acetyldihydrolipoamide  (cytosol)
   Genes: peg.1235 or peg.7057

2. 2-(alpha-Hydroxyethyl)thiamine diphosphate:lipoamide, EC 1.2.4.1
   Lipoamide + 2-Hydroxyethyl-ThPP <-> TPP + S-Acetyldihydrolipoamide  (cytosol)
   Genes: peg.2336 or peg.7058

3. pyruvate:thiamin diphosphate acetaldehydetransferase, EC 1.2.4.1
   Pyruvate + TPP + H+ -> CO2 + 2-Hydroxyethyl-ThPP  (cytosol)
   Genes: peg.2336 or (peg.5464 and peg.5465) or peg.7058

4. Acetaldehyde:NAD+ oxidoreductase, EC 1.2.1.3
   H2O + NAD + Acetaldehyde -> NADH + Acetate + 2 H+  (cytosol)
   Genes: peg.1141 or peg.4868

5. Acetyl phosphate phosphohydrolase, EC 3.6.1.7
   H2O + Acetylphosphate -> Phosphate + Acetate + 2 H+  (cytosol)
   Genes: peg.5529

Subsystem: Pyruvate metabolism II: acetyl-CoA, acetogenesis from pyruvate